Cardiolipin Biosynthesis CL(a-13:0/18:0/a-21:0/24:0) (SMP0320016)

Organism: Mus musculus
Category: Metabolite Pathway / Metabolic

Description:
Cardiolipin (CL) is an important component of the inner mitochondrial membrane where it constitutes about 20% of the total lipid composition. It is essential for the optimal function of numerous enzymes that are involved in mitochondrial energy metabolism (Wikipedia). Cardiolipin biosynthesis occurs mainly in the mitochondria, but there also exists an alternative synthesis route for CDP-diacylglycerol that takes place in the endoplasmic reticulum. This second route may supplement this pathway. All membrane-localized enzymes are coloured dark green in the image. First, dihydroxyacetone phosphate (or glycerone phosphate) from glycolysis is used by the cytosolic enzyme glycerol-3-phosphate dehydrogenase [NAD(+)] to synthesize sn-glycerol 3-phosphate. Second, the mitochondrial outer membrane enzyme glycerol-3-phosphate acyltransferase esterifies an acyl-group to the sn-1 position of sn-glycerol 3-phosphate to form 1-acyl-sn-glycerol 3-phosphate (lysophosphatidic acid or LPA). Third, the enzyme 1-acyl-sn-glycerol-3-phosphate acyltransferase converts LPA into phosphatidic acid (PA or 1,2-diacyl-sn-glycerol 3-phosphate) by esterifying an acyl-group to the sn-2 position of the glycerol backbone. PA is then transferred to the inner mitochondrial membrane to continue cardiolipin synthesis. Fourth, magnesium-dependent phosphatidate cytidylyltransferase catalyzes the conversion of PA into CDP-diacylglycerol. Fifth, CDP-diacylglycerol--glycerol-3-phosphate 3-phosphatidyltransferase synthesizes phosphatidylglycerophosphate (PGP). Sixth, phosphatidylglycerophosphatase and protein-tyrosine phosphatase dephosphorylates PGP to form phosphatidylglycerol (PG). Last, cardiolipin synthase catalyzes the synthesis of cardiolipin by transferring a phosphatidyl group from a second CDP-diacylglycerol to PG. It requires a divalent metal cation cofactor.

References:
PMID 3027100, PMID 3755721, PMID 3015943, PMID 1721057, PMID 16682971, PMID 16141072